One subsystem of NT5068 (franciscozorrilla/melanie_screen_GEMs), a genome-scale metabolic model of an organism or community that the file does not name: 98 reactions and 38 genes.
The model file names no subsystems; reactions are grouped by the subsystem or pathway that their identifiers have in BiGG, VMH, KEGG or MetaCyc, so a group may be only a fragment of its pathway.

1. 3-oxoacyl-[acyl-carrier-protein] reductase (n-C4:0), EC 1.1.1.100
   Acetoacetyl-ACP + H+ + Nicotinamide adenine dinucleotide phosphate - reduced ⇌ (3R)-3-Hydroxyacyl-[acyl-carrier protein] + Nicotinamide adenine dinucleotide phosphate  (cytosol)
   Genes: NZ_CP019962_1_2654 or NZ_CP019962_1_2998 or NZ_CP019962_1_4094

2. 3-hydroxyacyl-[acyl-carrier-protein] dehydratase (n-C4:0), EC 4.2.1.58
   (3R)-3-Hydroxyacyl-[acyl-carrier protein] → But-2-enoyl-[acyl-carrier protein] + H2O  (cytosol)
   Genes: NZ_CP019962_1_3000

3. Enoyl-[acyl-carrier-protein] reductase (NADH) (n-C4:0), EC 2.3.1.-
   But-2-enoyl-[acyl-carrier protein] + H+ + Nicotinamide adenine dinucleotide - reduced → Butyryl-ACP (n-C4:0ACP) + Nicotinamide adenine dinucleotide  (cytosol)
   Genes: NZ_CP019962_1_2995

4. 3-oxoacyl-[acyl-carrier-protein] synthase (n-C6:0), EC 2.3.1.86
   Butyryl-ACP (n-C4:0ACP) + H+ + Malonyl-[acyl-carrier protein] → 3-Oxohexanoyl-[acyl-carrier protein] + Acyl carrier protein + CO2  (cytosol)
   Genes: NZ_CP019962_1_2994 or NZ_CP019962_1_2999

5. 3-oxoacyl-[acyl-carrier-protein] reductase (n-C6:0), EC 2.3.1.86
   3-Oxohexanoyl-[acyl-carrier protein] + H+ + Nicotinamide adenine dinucleotide phosphate - reduced ⇌ (R)-3-Hydroxyhexanoyl-[acyl-carrier protein] + Nicotinamide adenine dinucleotide phosphate  (cytosol)
   Genes: NZ_CP019962_1_2654 or NZ_CP019962_1_2998 or NZ_CP019962_1_4094

6. 3-hydroxyacyl-[acyl-carrier-protein] dehydratase (n-C6:0), EC 4.2.1.59
   (R)-3-Hydroxyhexanoyl-[acyl-carrier protein] → H2O + Trans-Hex-2-enoyl-[acyl-carrier protein]  (cytosol)
   Genes: NZ_CP019962_1_3000

7. Enoyl-[acyl-carrier-protein] reductase (NADH) (n-C6:0), EC 2.3.1.-
   H+ + Nicotinamide adenine dinucleotide - reduced + Trans-Hex-2-enoyl-[acyl-carrier protein] → Hexanoyl-ACP (n-C6:0ACP) + Nicotinamide adenine dinucleotide  (cytosol)
   Genes: NZ_CP019962_1_2995

8. 3-oxoacyl-[acyl-carrier-protein] synthase (n-C8:0), EC 2.3.1.86
   H+ + Hexanoyl-ACP (n-C6:0ACP) + Malonyl-[acyl-carrier protein] → 3-Oxooctanoyl-[acyl-carrier protein] + Acyl carrier protein + CO2  (cytosol)
   Genes: NZ_CP019962_1_2994 or NZ_CP019962_1_2999

9. 3-oxoacyl-[acyl-carrier-protein] reductase (n-C8:0), EC 2.3.1.86
   3-Oxooctanoyl-[acyl-carrier protein] + H+ + Nicotinamide adenine dinucleotide phosphate - reduced ⇌ (R)-3-Hydroxyoctanoyl-[acyl-carrier protein] + Nicotinamide adenine dinucleotide phosphate  (cytosol)
   Genes: NZ_CP019962_1_2654 or NZ_CP019962_1_2998 or NZ_CP019962_1_4094

10. 3-hydroxyacyl-[acyl-carrier-protein] dehydratase (n-C8:0), EC 4.2.1.59
   (R)-3-Hydroxyoctanoyl-[acyl-carrier protein] → H2O + Trans-Oct-2-enoyl-[acyl-carrier protein]  (cytosol)
   Genes: NZ_CP019962_1_3000

11. Enoyl-[acyl-carrier-protein] reductase (NADH) (n-C8:0), EC 2.3.1.-
   H+ + Nicotinamide adenine dinucleotide - reduced + Trans-Oct-2-enoyl-[acyl-carrier protein] → Nicotinamide adenine dinucleotide + Octanoyl-ACP (n-C8:0ACP)  (cytosol)
   Genes: NZ_CP019962_1_2995

12. 3-oxoacyl-[acyl-carrier-protein] synthase (n-C10:0), EC 2.3.1.86
   H+ + Malonyl-[acyl-carrier protein] + Octanoyl-ACP (n-C8:0ACP) → 3-Oxodecanoyl-[acyl-carrier protein] + Acyl carrier protein + CO2  (cytosol)
   Genes: NZ_CP019962_1_2994 or NZ_CP019962_1_2999

13. 3-oxoacyl-[acyl-carrier-protein] reductase (n-C10:0), EC 2.3.1.86
   3-Oxodecanoyl-[acyl-carrier protein] + H+ + Nicotinamide adenine dinucleotide phosphate - reduced ⇌ (R)-3-Hydroxydecanoyl-[acyl-carrier protein] + Nicotinamide adenine dinucleotide phosphate  (cytosol)
   Genes: NZ_CP019962_1_2654 or NZ_CP019962_1_2998 or NZ_CP019962_1_4094

14. 3-hydroxyacyl-[acyl-carrier-protein] dehydratase (n-C10:0), EC 4.2.1.59
   (R)-3-Hydroxydecanoyl-[acyl-carrier protein] → H2O + Trans-Dec-2-enoyl-[acyl-carrier protein]  (cytosol)
   Genes: NZ_CP019962_1_3000

15. Enoyl-[acyl-carrier-protein] reductase (NADH) (n-C10:0), EC 2.3.1.-
   H+ + Nicotinamide adenine dinucleotide - reduced + Trans-Dec-2-enoyl-[acyl-carrier protein] → Decanoyl-ACP (n-C10:0ACP) + Nicotinamide adenine dinucleotide  (cytosol)
   Genes: NZ_CP019962_1_2995

16. 3-oxoacyl-[acyl-carrier-protein] synthase (n-C12:0), EC 2.3.1.86
   Decanoyl-ACP (n-C10:0ACP) + H+ + Malonyl-[acyl-carrier protein] → 3-Oxododecanoyl-[acyl-carrier protein] + Acyl carrier protein + CO2  (cytosol)
   Genes: NZ_CP019962_1_2994 or NZ_CP019962_1_2999

17. 3-oxoacyl-[acyl-carrier-protein] reductase (n-C12:0), EC 2.3.1.86
   3-Oxododecanoyl-[acyl-carrier protein] + H+ + Nicotinamide adenine dinucleotide phosphate - reduced ⇌ (R)-3-Hydroxydodecanoyl-[acyl-carrier protein] + Nicotinamide adenine dinucleotide phosphate  (cytosol)
   Genes: NZ_CP019962_1_2654 or NZ_CP019962_1_2998 or NZ_CP019962_1_4094

18. 3-hydroxyacyl-[acyl-carrier-protein] dehydratase (n-C12:0), EC 4.2.1.59
   (R)-3-Hydroxydodecanoyl-[acyl-carrier protein] → H2O + Trans-Dodec-2-enoyl-[acyl-carrier protein]  (cytosol)
   Genes: NZ_CP019962_1_3000

19. Enoyl-[acyl-carrier-protein] reductase (NADH) (n-C12:0), EC 2.3.1.-
   H+ + Nicotinamide adenine dinucleotide - reduced + Trans-Dodec-2-enoyl-[acyl-carrier protein] → Dodecanoyl-ACP (n-C12:0ACP) + Nicotinamide adenine dinucleotide  (cytosol)
   Genes: NZ_CP019962_1_2995

20. 3-oxoacyl-[acyl-carrier-protein] synthase (n-C14:0), EC 2.3.1.86
   Dodecanoyl-ACP (n-C12:0ACP) + H+ + Malonyl-[acyl-carrier protein] → 3-Oxotetradecanoyl-[acyl-carrier protein] + Acyl carrier protein + CO2  (cytosol)
   Genes: NZ_CP019962_1_2994 or NZ_CP019962_1_2999

21. 3-oxoacyl-[acyl-carrier-protein] reductase (n-C14:0), EC 2.3.1.86
   3-Oxotetradecanoyl-[acyl-carrier protein] + H+ + Nicotinamide adenine dinucleotide phosphate - reduced ⇌ (R)-3-Hydroxytetradecanoyl-[acyl-carrier protein] + Nicotinamide adenine dinucleotide phosphate  (cytosol)
   Genes: NZ_CP019962_1_2654 or NZ_CP019962_1_2998 or NZ_CP019962_1_4094

22. 3-hydroxyacyl-[acyl-carrier-protein] dehydratase (n-C14:0), EC 4.2.1.59
   (R)-3-Hydroxytetradecanoyl-[acyl-carrier protein] → H2O + Trans-Tetradec-2-enoyl-[acyl-carrier protein]  (cytosol)
   Genes: NZ_CP019962_1_3000

23. Enoyl-[acyl-carrier-protein] reductase (NADH) (n-C14:0), EC 2.3.1.-
   H+ + Nicotinamide adenine dinucleotide - reduced + Trans-Tetradec-2-enoyl-[acyl-carrier protein] → Myristoyl-ACP (n-C14:0ACP) + Nicotinamide adenine dinucleotide  (cytosol)
   Genes: NZ_CP019962_1_2995

24. 3-oxoacyl-[acyl-carrier-protein] synthase (n-C16:0), EC 2.3.1.86
   H+ + Malonyl-[acyl-carrier protein] + Myristoyl-ACP (n-C14:0ACP) → 3-Oxohexadecanoyl-[acyl-carrier protein] + Acyl carrier protein + CO2  (cytosol)
   Genes: NZ_CP019962_1_2994 or NZ_CP019962_1_2999

25. 3-oxoacyl-[acyl-carrier-protein] reductase (n-C16:0), EC 2.3.1.86
   3-Oxohexadecanoyl-[acyl-carrier protein] + H+ + Nicotinamide adenine dinucleotide phosphate - reduced ⇌ R-3-hydroxypalmitoyl-[acyl-carrier protein] + Nicotinamide adenine dinucleotide phosphate  (cytosol)
   Genes: NZ_CP019962_1_2654 or NZ_CP019962_1_2998 or NZ_CP019962_1_4094

26. 3-hydroxyacyl-[acyl-carrier-protein] dehydratase (n-C16:0), EC 4.2.1.59
   R-3-hydroxypalmitoyl-[acyl-carrier protein] → H2O + Trans-Hexadec-2-enoyl-[acyl-carrier protein]  (cytosol)
   Genes: NZ_CP019962_1_3000

27. Enoyl-[acyl-carrier-protein] reductase (NADH) (n-C16:0), EC 1.3.1.9
   H+ + Nicotinamide adenine dinucleotide - reduced + Trans-Hexadec-2-enoyl-[acyl-carrier protein] → Nicotinamide adenine dinucleotide + Palmitoyl-ACP (n-C16:0ACP)  (cytosol)
   Genes: NZ_CP019962_1_2995

28. 3-oxoacyl-[acyl-carrier-protein] synthase (n-C18:0), EC 2.3.1.41
   H+ + Malonyl-[acyl-carrier protein] + Palmitoyl-ACP (n-C16:0ACP) → 3-Oxooctadecanoyl-[acyl-carrier protein] + Acyl carrier protein + CO2  (cytosol)
   Genes: NZ_CP019962_1_2994 or NZ_CP019962_1_2999

29. 3-oxoacyl-[acyl-carrier-protein] reductase (n-C18:0), EC 1.1.1.100
   3-Oxooctadecanoyl-[acyl-carrier protein] + H+ + Nicotinamide adenine dinucleotide phosphate - reduced ⇌ (R)-3-Hydroxyoctadecanoyl-[acyl-carrier protein] + Nicotinamide adenine dinucleotide phosphate  (cytosol)
   Genes: NZ_CP019962_1_2654 or NZ_CP019962_1_2998 or NZ_CP019962_1_4094

30. 3-hydroxyacyl-[acyl-carrier-protein] dehydratase (n-C18:0), EC 4.2.1.61
   (R)-3-Hydroxyoctadecanoyl-[acyl-carrier protein] → H2O + Trans-octadec-2-enoyl-[acyl-carrier protein]  (cytosol)
   Genes: NZ_CP019962_1_3000

31. Enoyl-[acyl-carrier-protein] reductase (NADH) (n-C18:0), EC 1.3.1.9
   H+ + Nicotinamide adenine dinucleotide - reduced + Trans-octadec-2-enoyl-[acyl-carrier protein] → Nicotinamide adenine dinucleotide + Octadecanoyl-ACP (n-C18:0ACP)  (cytosol)
   Genes: NZ_CP019962_1_2995

32. Acyl-[acyl-carrier-protein] synthetase (n-C14:0), EC 6.2.1.20
   Acyl carrier protein + ATP + Tetradecanoate (n-C14:0) → AMP + Myristoyl-ACP (n-C14:0ACP) + Diphosphate  (cytosol)
   Genes: NZ_CP019962_1_2989

33. Acyl-[acyl-carrier-protein] synthetase  (n-C16:0), EC 6.2.1.20
   Acyl carrier protein + ATP + Hexadecanoate (n-C16:0) → AMP + Palmitoyl-ACP (n-C16:0ACP) + Diphosphate  (cytosol)
   Genes: NZ_CP019962_1_2989

34. Acyl-[acyl-carrier-protein] synthetase  (n-C16:1)
   Acyl carrier protein + ATP + Hexadecenoate (n-C16:1) → AMP + Cis-hexadec-9-enoyl-[acyl-carrier protein] (n-C16:1) + Diphosphate  (cytosol)
   Genes: NZ_CP019962_1_2989

35. 3-oxoacyl-[acyl-carrier-protein] synthase (n-C18:1), EC 2.3.1.179
   H+ + Cis-hexadec-9-enoyl-[acyl-carrier protein] (n-C16:1) + Malonyl-[acyl-carrier protein] → 3-oxo-cis-vacc-11-enoyl-[acyl-carrier protein] + Acyl carrier protein + CO2  (cytosol)
   Genes: NZ_CP019962_1_2994 or NZ_CP019962_1_2999

36. 3-oxoacyl-[acyl-carrier-protein] reductase (n-C18:1), EC 1.1.1.100
   3-oxo-cis-vacc-11-enoyl-[acyl-carrier protein] + H+ + Nicotinamide adenine dinucleotide phosphate - reduced → (R)-3-hydroxy-cis-vacc-11-enoyl-[acyl-carrier protein] + Nicotinamide adenine dinucleotide phosphate  (cytosol)
   Genes: NZ_CP019962_1_2654 or NZ_CP019962_1_2998 or NZ_CP019962_1_4094

37. 3-hydroxyacyl-[acyl-carrier-protein] dehydratase (n-C18:1), EC 4.2.1.61
   (R)-3-hydroxy-cis-vacc-11-enoyl-[acyl-carrier protein] → H2O + Trans-3-cis-11-vacceoyl-[acyl-carrier protein]  (cytosol)
   Genes: NZ_CP019962_1_3000

38. Enoyl-[acyl-carrier-protein] reductase (NADH) (n-C18:1), EC 1.3.1.9
   H+ + Nicotinamide adenine dinucleotide - reduced + Trans-3-cis-11-vacceoyl-[acyl-carrier protein] → Nicotinamide adenine dinucleotide + Cis-octadec-11-enoyl-[acyl-carrier protein] (n-C18:1)  (cytosol)
   Genes: NZ_CP019962_1_2995

39. Acyl-[acyl-carrier-protein] synthetase  (n-C18:1)
   Acyl carrier protein + ATP + Octadecenoate (n-C18:1) → AMP + Cis-octadec-11-enoyl-[acyl-carrier protein] (n-C18:1) + Diphosphate  (cytosol)
   Genes: NZ_CP019962_1_2989

40. Acyl-[acyl-carrier-protein] synthetase  (n-C18:0), EC 6.2.1.20
   Acyl carrier protein + ATP + Octadecanoate (n-C18:0) → AMP + Octadecanoyl-ACP (n-C18:0ACP) + Diphosphate  (cytosol)
   Genes: NZ_CP019962_1_2989

41. Acyl-[acyl-carrier-protein] synthetase  (n-C12:0), EC 6.2.1.
   Acyl carrier protein + ATP + Dodecanoate (n-C12:0) → AMP + Dodecanoyl-ACP (n-C12:0ACP) + Diphosphate  (cytosol)
   Genes: NZ_CP019962_1_2989

42. Acyl-[acyl-carrier-protein] synthetase  (n-C10:0), EC 6.2.1.20
   Acyl carrier protein + ATP + Decanoate (n-C10:0) → AMP + Decanoyl-ACP (n-C10:0ACP) + Diphosphate  (cytosol)
   Genes: NZ_CP019962_1_2989

43. Acyl-[acyl-carrier-protein] synthetase  (n-C8:0), EC 6.2.1.
   Acyl carrier protein + ATP + Octanoate (n-C8:0) → AMP + Octanoyl-ACP (n-C8:0ACP) + Diphosphate  (cytosol)
   Genes: NZ_CP019962_1_2989

44. Trans-2-decenoyl-ACP isomerase
   Trans-Dec-2-enoyl-[acyl-carrier protein] ⇌ Cis-dec-3-enoyl-[acyl-carrier protein] (n-C10:1)  (cytosol)

45. 3-oxoacyl-[acyl-carrier-protein] synthase (n-C12:1), EC 2.3.1.41
   Cis-dec-3-enoyl-[acyl-carrier protein] (n-C10:1) + H+ + Malonyl-[acyl-carrier protein] → 3-oxo-cis-dodec-5-enoyl-[acyl-carrier protein] + Acyl carrier protein + CO2  (cytosol)
   Genes: NZ_CP019962_1_2994 or NZ_CP019962_1_2999

46. 3-oxoacyl-[acyl-carrier-protein] reductase (n-C12:1), EC 1.1.1.100
   3-oxo-cis-dodec-5-enoyl-[acyl-carrier protein] + H+ + Nicotinamide adenine dinucleotide phosphate - reduced → (R)-3-hydroxy-cis-dodec-5-enoyl-[acyl-carrier protein] + Nicotinamide adenine dinucleotide phosphate  (cytosol)
   Genes: NZ_CP019962_1_2654 or NZ_CP019962_1_2998 or NZ_CP019962_1_4094

47. 3-hydroxyacyl-[acyl-carrier-protein] dehydratase (n-C12:1), EC 4.2.1.61
   (R)-3-hydroxy-cis-dodec-5-enoyl-[acyl-carrier protein] → H2O + Trans-3-cis-5-dodecenoyl-[acyl-carrier protein]  (cytosol)
   Genes: NZ_CP019962_1_3000

48. Enoyl-[acyl-carrier-protein] reductase (NADH) (n-C12:1), EC 1.3.1.9
   H+ + Nicotinamide adenine dinucleotide - reduced + Trans-3-cis-5-dodecenoyl-[acyl-carrier protein] → Cis-dodec-5-enoyl-[acyl-carrier protein] (n-C12:1) + Nicotinamide adenine dinucleotide  (cytosol)
   Genes: NZ_CP019962_1_2995

49. 3-oxoacyl-[acyl-carrier-protein] synthase (n-C14:1), EC 2.3.1.41
   Cis-dodec-5-enoyl-[acyl-carrier protein] (n-C12:1) + H+ + Malonyl-[acyl-carrier protein] → 3-oxo-cis-myristol-7-eoyl-[acyl-carrier protein] + Acyl carrier protein + CO2  (cytosol)
   Genes: NZ_CP019962_1_2994 or NZ_CP019962_1_2999

50. 3-oxoacyl-[acyl-carrier-protein] reductase (n-C14:1), EC 1.1.1.100
   3-oxo-cis-myristol-7-eoyl-[acyl-carrier protein] + H+ + Nicotinamide adenine dinucleotide phosphate - reduced → (R)-3-hydroxy-cis-myristol-7-eoyl-[acyl-carrier protein] + Nicotinamide adenine dinucleotide phosphate  (cytosol)
   Genes: NZ_CP019962_1_2654 or NZ_CP019962_1_2998 or NZ_CP019962_1_4094

51. 3-hydroxyacyl-[acyl-carrier-protein] dehydratase (n-C14:1), EC 4.2.1.61
   (R)-3-hydroxy-cis-myristol-7-eoyl-[acyl-carrier protein] → H2O + Trans-3-cis-7-myristoleoyl-[acyl-carrier protein]  (cytosol)
   Genes: NZ_CP019962_1_3000

52. Enoyl-[acyl-carrier-protein] reductase (NADH) (n-C14:1), EC 1.3.1.9
   H+ + Nicotinamide adenine dinucleotide - reduced + Trans-3-cis-7-myristoleoyl-[acyl-carrier protein] → Nicotinamide adenine dinucleotide + Cis-tetradec-7-enoyl-[acyl-carrier protein] (n-C14:1)  (cytosol)
   Genes: NZ_CP019962_1_2995

53. 3-oxoacyl-[acyl-carrier-protein] synthase (n-C16:1), EC 2.3.1.41
   H+ + Malonyl-[acyl-carrier protein] + Cis-tetradec-7-enoyl-[acyl-carrier protein] (n-C14:1) → 3-oxo-cis-palm-9-eoyl-[acyl-carrier protein] + Acyl carrier protein + CO2  (cytosol)
   Genes: NZ_CP019962_1_2994 or NZ_CP019962_1_2999

54. 3-oxoacyl-[acyl-carrier-protein] reductase (n-C16:1), EC 1.1.1.100
   3-oxo-cis-palm-9-eoyl-[acyl-carrier protein] + H+ + Nicotinamide adenine dinucleotide phosphate - reduced → (R)-3-hydroxy-cis-palm-9-eoyl-[acyl-carrier protein] + Nicotinamide adenine dinucleotide phosphate  (cytosol)
   Genes: NZ_CP019962_1_2654 or NZ_CP019962_1_2998 or NZ_CP019962_1_4094

55. 3-hydroxyacyl-[acyl-carrier-protein] dehydratase (n-C16:1), EC 4.2.1.61
   (R)-3-hydroxy-cis-palm-9-eoyl-[acyl-carrier protein] → H2O + Trans-3-cis-9-palmitoleoyl-[acyl-carrier protein]  (cytosol)
   Genes: NZ_CP019962_1_3000

56. Enoyl-[acyl-carrier-protein] reductase (NADH) (n-C16:1), EC 1.3.1.9
   H+ + Nicotinamide adenine dinucleotide - reduced + Trans-3-cis-9-palmitoleoyl-[acyl-carrier protein] → Cis-hexadec-9-enoyl-[acyl-carrier protein] (n-C16:1) + Nicotinamide adenine dinucleotide  (cytosol)
   Genes: NZ_CP019962_1_2995

57. D-alanine-D-alanine ligase (reversible), EC 6.3.2.4
   2 D-Alanine + ATP ⇌ ADP + D-Alanyl-D-alanine + H+ + Phosphate  (cytosol)
   Genes: NZ_CP019962_1_1200

58. UDP-N-acetylmuramoyl-L-alanyl-D-glutamyl-meso-2,6-diaminopimeloyl-D-alanyl-D-alanine synthetase, EC 6.3.2.10
   D-Alanyl-D-alanine + ATP + UDP-N-acetylmuramoyl-L-alanyl-D-gamma-glutamyl-meso-2,6-diaminopimelate → ADP + H+ + Phosphate + UDP-N-acetylmuramoyl-L-alanyl-D-glutamyl-meso-2,6-diaminopimeloyl-D-alanyl-D-alanine  (cytosol)
   Genes: NZ_CP019962_1_3816

59. Phospho-N-acetylmuramoyl-pentapeptide-transferase (meso-2,6-diaminopimelate), EC 2.7.8.13
   Undecaprenyl phosphate + UDP-N-acetylmuramoyl-L-alanyl-D-glutamyl-meso-2,6-diaminopimeloyl-D-alanyl-D-alanine → Undecaprenyl-diphospho-N-acetylmuramoyl-L-alanyl-D-glutamyl-meso-2,6-diaminopimeloyl-D-alanyl-D-alanine + UMP  (cytosol)
   Genes: NZ_CP019962_1_3815

60. UDP-N-acetylglucosamine-N-acetylmuramyl-(pentapeptide)pyrophosphoryl-undecaprenol N-acetylglucosamine transferase, EC 2.4.1.227
   UDP-N-acetyl-D-glucosamine + Undecaprenyl-diphospho-N-acetylmuramoyl-L-alanyl-D-glutamyl-meso-2,6-diaminopimeloyl-D-alanyl-D-alanine → H+ + Undecaprenyl-diphospho-N-acetylmuramoyl-(N-acetylglucosamine)-L-ala-D-glu-meso-2,6-diaminopimeloyl-D-ala-D-ala + UDP  (cytosol)
   Genes: NZ_CP019962_1_3379 or NZ_CP019962_1_3812

61. PBP substrate translocator
   Undecaprenyl-diphospho-N-acetylmuramoyl-(N-acetylglucosamine)-L-ala-D-glu-meso-2,6-diaminopimeloyl-D-ala-D-ala [cytosol] ⇌ Undecaprenyl-diphospho-N-acetylmuramoyl-(N-acetylglucosamine)-L-ala-D-glu-meso-2,6-diaminopimeloyl-D-ala-D-ala [extracellular space]
   Genes: NZ_CP019962_1_3810

62. Murein polymerizing transglycosylase 2 (three linked units)
   Two linked disacharide pentapeptide murein units (uncrosslinked, middle of chain) + Undecaprenyl-diphospho-N-acetylmuramoyl-(N-acetylglucosamine)-L-ala-D-glu-meso-2,6-diaminopimeloyl-D-ala-D-ala → H+ + Three linked disacharide pentapeptide murein units (uncrosslinked, middle of chain) + Undecaprenyl diphosphate  (extracellular space)
   Genes: NZ_CP019962_1_3940

63. Murein crosslinking transpeptidase 1A:(A2pm->D-ala) (periplasm)
   Three linked disacharide pentapeptide murein units (uncrosslinked, middle of chain) → 2 D-Alanine + Three disacharide linked murein units (pentapeptide crosslinked tetrapeptide (A2pm->D-ala) tetrapeptide corsslinked tetrapeptide (A2pm->D-ala)) (middle of chain)  (extracellular space)
   Genes: NZ_CP019962_1_3940

64. Murein D,D-carboxypeptidase (murein5px4px4p) (periplasm), EC 3.4.16.4
   H2O + Three disacharide linked murein units (pentapeptide crosslinked tetrapeptide (A2pm->D-ala) tetrapeptide corsslinked tetrapeptide (A2pm->D-ala)) (middle of chain) → D-Alanine + Three disacharide linked murein units (tetrapeptide crosslinked tetrapeptide (A2pm->D-ala) & tetrapeptide corsslinked tetrapeptide (A2pm->D-ala)) (middle of chain)  (extracellular space)
   Genes: NZ_CP019962_1_2034 or NZ_CP019962_1_2889

65. Undecaprenyl-diphosphatase (periplasm)
   H2O + Undecaprenyl diphosphate → H+ + Phosphate + Undecaprenyl phosphate  (extracellular space)
   Genes: NZ_CP019962_1_1345

66. Murein polymerizing transglycosylase
   2 Undecaprenyl-diphospho-N-acetylmuramoyl-(N-acetylglucosamine)-L-ala-D-glu-meso-2,6-diaminopimeloyl-D-ala-D-ala → 2 H+ + Two linked disacharide pentapeptide murein units (uncrosslinked, middle of chain) + 2 Undecaprenyl diphosphate  (extracellular space)
   Genes: NZ_CP019962_1_3940

67. Murein crosslinking transpeptidase 1A:(A2pm->D-ala) (periplasm)
   Two linked disacharide pentapeptide murein units (uncrosslinked, middle of chain) → D-Alanine + Two disacharide linked murein units, pentapeptide crosslinked tetrapeptide (A2pm->D-ala) (middle of chain)  (extracellular space)
   Genes: NZ_CP019962_1_3940

68. Murein D,D-carboxypeptidase (murein5px4p) (periplasm), EC 3.4.16.4
   H2O + Two disacharide linked murein units, pentapeptide crosslinked tetrapeptide (A2pm->D-ala) (middle of chain) → D-Alanine + Two disacharide linked murein units, tetrapeptide corsslinked tetrapeptide (A2pm->D-ala) (middle of chain)  (extracellular space)
   Genes: NZ_CP019962_1_2034 or NZ_CP019962_1_2889

69. Murein crosslinking transpeptidase 1B:(A2pm->A2pm) (periplasm)
   Two linked disacharide pentapeptide murein units (uncrosslinked, middle of chain) → D-Alanyl-D-alanine + Two disacharide linked murein units, pentapeptide corsslinked tripeptide (A2pm->A2pm) (middle of chain)  (extracellular space)
   Genes: NZ_CP019962_1_3940

70. Murein D,D-carboxypeptidase (murein5p5p) (periplasm), EC 3.4.16.4
   H2O + Two linked disacharide pentapeptide murein units (uncrosslinked, middle of chain) → D-Alanine + Two linked disacharide pentapeptide and tetrapeptide murein units (uncrosslinked, middle of chain)  (extracellular space)
   Genes: NZ_CP019962_1_2034 or NZ_CP019962_1_2889

71. Murein D,D-carboxypeptidase (murein5p4p) (periplasm), EC 3.4.16.4
   H2O + Two linked disacharide pentapeptide and tetrapeptide murein units (uncrosslinked, middle of chain) → D-Alanine + Two linked disacharide tetrapeptide murein units (uncrosslinked, middle of chain)  (extracellular space)
   Genes: NZ_CP019962_1_2034 or NZ_CP019962_1_2889

72. Ethanolamine ammonia-lyase, EC 4.3.1.7
   Ethanolamine → Acetaldehyde + Ammonium  (cytosol)
   Genes: NZ_CP019962_1_2627 or NZ_CP019962_1_2628 or (NZ_CP019962_1_2627 and NZ_CP019962_1_2628)

73. Fatty-acid-CoA thioesterase (decanoate), EC 3.1.2.2
   Decanoyl-CoA (n-C10:0CoA) + H2O → Coenzyme A + Decanoate (n-C10:0) + H+  (cytosol)

74. Fatty-acid-CoA thioesterase (tetradecanoate), EC 3.1.2.2
   H2O + Tetradecanoyl-CoA (n-C14:0CoA) → Coenzyme A + H+ + Tetradecanoate (n-C14:0)  (cytosol)

75. Fatty-acid-CoA thioesterase (hexadecanoate), EC 3.1.2.22
   H2O + Palmitoyl-CoA (n-C16:0CoA) → Coenzyme A + H+ + Hexadecanoate (n-C16:0)  (cytosol)

76. Fatty-acid-CoA thioesterase (hexanoate)
   H2O + Hexanoyl-CoA (n-C6:0CoA) → Coenzyme A + H+ + Hexanoate (n-C6:0)  (cytosol)

77. Fatty-acid-CoA ligase (tetradecenoate transport via vectoral Co-A coupling)
   ATP [cytosol] + Coenzyme A [cytosol] + H+ [periplasm] + Tetradecenoate (n-C14:1) [periplasm] → AMP [cytosol] + H+ [cytosol] + Diphosphate [cytosol] + Tetradecenoyl-CoA (n-C14:1CoA) [cytosol]

78. Fatty-acid-CoA thioesterase (tetradecenoate)
   H2O + Tetradecenoyl-CoA (n-C14:1CoA) → Coenzyme A + H+ + Tetradecenoate (n-C14:1)  (cytosol)

79. Fatty-acid-CoA ligase (hexadecenoate transport via vectoral Co-A coupling)
   ATP [cytosol] + Coenzyme A [cytosol] + H+ [periplasm] + Hexadecenoate (n-C16:1) [periplasm] → AMP [cytosol] + H+ [cytosol] + Hexadecenoyl-CoA (n-C16:1CoA) [cytosol] + Diphosphate [cytosol]

80. Glucosamine-1-phosphate N-acetyltransferase, EC 2.3.1.157
   Acetyl-CoA + D-Glucosamine 1-phosphate → N-Acetyl-D-glucosamine 1-phosphate + Coenzyme A + H+  (cytosol)
   Genes: NZ_CP019962_1_1489

81. UDP-N-acetylglucosamine diphosphorylase, EC 2.7.7.23
   N-Acetyl-D-glucosamine 1-phosphate + H+ + UTP → Diphosphate + UDP-N-acetyl-D-glucosamine  (cytosol)
   Genes: NZ_CP019962_1_1489

82. UDP-N-acetylglucosamine 1-carboxyvinyltransferase, EC 2.5.1.7
   Phosphoenolpyruvate + UDP-N-acetyl-D-glucosamine → Phosphate + UDP-N-acetyl-3-O-(1-carboxyvinyl)-D-glucosamine  (cytosol)
   Genes: NZ_CP019962_1_793

83. UDP-N-acetylenolpyruvoylglucosamine reductase, EC 1.3.1.98
   H+ + Nicotinamide adenine dinucleotide phosphate - reduced + UDP-N-acetyl-3-O-(1-carboxyvinyl)-D-glucosamine → Nicotinamide adenine dinucleotide phosphate + UDP-N-acetylmuramate  (cytosol)
   Genes: NZ_CP019962_1_2647

84. UDP-N-acetylmuramoyl-L-alanine synthetase, EC 6.3.2.8
   L-Alanine + ATP + UDP-N-acetylmuramate → ADP + H+ + Phosphate + UDP-N-acetylmuramoyl-L-alanine  (cytosol)
   Genes: NZ_CP019962_1_1486

85. UDP-N-acetylmuramoyl-L-alanyl-D-glutamate synthetase, EC 6.3.2.9
   ATP + D-Glutamate + UDP-N-acetylmuramoyl-L-alanine → ADP + H+ + Phosphate + UDP-N-acetylmuramoyl-L-alanyl-D-glutamate  (cytosol)
   Genes: NZ_CP019962_1_3814

86. UDP-N-acetylmuramoyl-L-alanyl-D-glutamyl-meso-2,6-diaminopimelate synthetase, EC 6.3.2.13
   Meso-2,6-Diaminoheptanedioate + ATP + UDP-N-acetylmuramoyl-L-alanyl-D-glutamate → ADP + H+ + Phosphate + UDP-N-acetylmuramoyl-L-alanyl-D-gamma-glutamyl-meso-2,6-diaminopimelate  (cytosol)
   Genes: NZ_CP019962_1_284 or NZ_CP019962_1_3503

87. UTP-glucose-1-phosphate uridylyltransferase (irreversible), EC 2.7.7.9
   D-Glucose 1-phosphate + H+ + UTP → Diphosphate + UDPglucose  (cytosol)
   Genes: NZ_CP019962_1_1196

88. UDPglucose 6-dehydrogenase, EC 1.1.1.22
   H2O + 2 Nicotinamide adenine dinucleotide + UDPglucose → 3 H+ + 2 Nicotinamide adenine dinucleotide - reduced + UDP-D-glucuronate  (cytosol)
   Genes: NZ_CP019962_1_1195 or NZ_CP019962_1_1448 or NZ_CP019962_1_3695 or NZ_CP019962_1_3844

89. Glutamine-fructose-6-phosphate transaminase, EC 2.6.1.16
   D-Fructose 6-phosphate + L-Glutamine → D-Glucosamine 6-phosphate + L-Glutamate  (cytosol)
   Genes: NZ_CP019962_1_291

90. Phosphoglucosamine mutase, EC 5.4.2.10
   D-Glucosamine 1-phosphate ⇌ D-Glucosamine 6-phosphate  (cytosol)
   Genes: NZ_CP019962_1_3506

91. Glutamate racemase, EC 5.1.1.3
   D-Glutamate ⇌ L-Glutamate  (cytosol)
   Genes: NZ_CP019962_1_2352

92. Murein D,D-carboxypeptidase (murein5p3p) (periplasm), EC 3.4.16.4
   H2O + Two linked disacharide pentapeptide and tripeptide murein units (uncrosslinked, middle of chain) → D-Alanine + Two linked disacharide tetrapeptide and tripeptide murein units (uncrosslinked, middle of chain)  (extracellular space)
   Genes: NZ_CP019962_1_2034 or NZ_CP019962_1_2889

93. Phospholipase A (phosphatidylglycerol)
   H2O + 0.02 Phosphatidylglycerol (Ecoli) → H+ + 0.36 Hexadecanoate (n-C16:0) + 0.07 Hexadecenoate (n-C16:1) + 0.5 Octadecenoate (n-C18:1) + 0.02 Tetradecanoate (n-C14:0) + 0.05 Tetradecenoate (n-C14:1) + 0.02 Acyl-glycerophosphoglycerol (E.coli)  (cytosol)

94. Lysophospholipase L (acyl-glycerophosphoglycerol)
   H2O + 0.02 Acyl-glycerophosphoglycerol (E.coli) → Glycerophosphoglycerol + H+ + 0.36 Hexadecanoate (n-C16:0) + 0.07 Hexadecenoate (n-C16:1) + 0.5 Octadecenoate (n-C18:1) + 0.02 Tetradecanoate (n-C14:0) + 0.05 Tetradecenoate (n-C14:1)  (cytosol)

95. DTDP-4-dehydrorhamnose reductase, EC 1.1.1.133
   DTDP-4-dehydro-6-deoxy-L-mannose + H+ + Nicotinamide adenine dinucleotide phosphate - reduced → DTDP-L-rhamnose + Nicotinamide adenine dinucleotide phosphate  (cytosol)
   Genes: NZ_CP019962_1_1440

96. Undecaprenyl-diphosphatase
   H2O + Undecaprenyl diphosphate → H+ + Phosphate + Undecaprenyl phosphate  (cytosol)
   Genes: NZ_CP019962_1_1345 or NZ_CP019962_1_1346

97. GDP-mannose phyrophosphatase, EC 3.6.1.21
   GDP-D-mannose + H2O → GMP + 2 H+ + D-Mannose 1-phosphate  (cytosol)

98. Mannose-1-phosphate guanylyltransferase (GDP), EC 2.7.7.22
   GDP + H+ + D-Mannose 1-phosphate → GDP-D-mannose + Phosphate  (cytosol)
   Genes: NZ_CP019962_1_3105

Genes: NZ_CP019962_1_3000, NZ_CP019962_1_2654, NZ_CP019962_1_2998, NZ_CP019962_1_4094, NZ_CP019962_1_2994, NZ_CP019962_1_2999, NZ_CP019962_1_2989, NZ_CP019962_1_1200, NZ_CP019962_1_2995, NZ_CP019962_1_2627, NZ_CP019962_1_2628, NZ_CP019962_1_1489, NZ_CP019962_1_1196, NZ_CP019962_1_291, NZ_CP019962_1_2352, NZ_CP019962_1_3105, NZ_CP019962_1_3940, NZ_CP019962_1_2034, NZ_CP019962_1_2889, NZ_CP019962_1_3815, NZ_CP019962_1_3506, NZ_CP019962_1_1440, NZ_CP019962_1_284, NZ_CP019962_1_3503, NZ_CP019962_1_3810, NZ_CP019962_1_793, NZ_CP019962_1_3379, NZ_CP019962_1_3812, NZ_CP019962_1_3814, NZ_CP019962_1_1486, NZ_CP019962_1_2647, NZ_CP019962_1_1345, NZ_CP019962_1_1346, NZ_CP019962_1_1195, NZ_CP019962_1_1448, NZ_CP019962_1_3695, NZ_CP019962_1_3844, NZ_CP019962_1_3816

Subsystem: Cell Envelope Biosynthesis